# Vitamin B6 metabolism - Klebsiella michiganensis HKOPL1
KEGG pathway koy00750
Organism: Klebsiella michiganensis HKOPL1 (Prokaryotes > Bacteria > Enterobacteria > Klebsiella)
Derived from the reference map by orthology, which does not show that the pathway is active here.
Class: Metabolism > Metabolism of cofactors and vitamins

Pyridoxal phosphate biosynthesis, erythrose-4P => pyridoxal-P (module M00124, partly present)
1. D-Erythrose 4-phosphate <=> 4-Phospho-D-erythronate. Reaction R01825. No gene is listed for this step.
2. 4-Phospho-D-erythronate <=> 2-Oxo-3-hydroxy-4-phosphobutanoate. 4-Phospho-D-erythronate + NAD+ <=> 2-Oxo-3-hydroxy-4-phosphobutanoate + NADH + H+ (R04210, EC 1.1.1.290). Catalysed by erythronate-4-phosphate dehydrogenase: J415_11035.
3. 2-Oxo-3-hydroxy-4-phosphobutanoate <=> O-Phospho-4-hydroxy-L-threonine. O-Phospho-4-hydroxy-L-threonine + 2-Oxoglutarate <=> 2-Oxo-3-hydroxy-4-phosphobutanoate + L-Glutamate (R05085, EC 2.6.1.52). Catalysed by phosphoserine aminotransferase: J415_21605.
4. O-Phospho-4-hydroxy-L-threonine => 2-Amino-3-oxo-4-phosphonooxybutyrate. O-Phospho-4-hydroxy-L-threonine + NAD+ <=> 2-Amino-3-oxo-4-phosphonooxybutyrate + NADH + H+ (R05681, EC 1.1.1.262). Catalysed by 4-hydroxythreonine-4-phosphate dehydrogenase: pdxA (J415_27020).
5. 2-Amino-3-oxo-4-phosphonooxybutyrate => 3-Amino-2-oxopropyl phosphate. 2-Amino-3-oxo-4-phosphonooxybutyrate <=> 3-Amino-2-oxopropyl phosphate + CO2 (R07406, EC 1.1.1.262). Catalysed by 4-hydroxythreonine-4-phosphate dehydrogenase: pdxA.
6. 3-Amino-2-oxopropyl phosphate => Pyridoxine phosphate. 3-Amino-2-oxopropyl phosphate + 1-Deoxy-D-xylulose 5-phosphate <=> Pyridoxine phosphate + Orthophosphate + 2 H2O (R05838, EC 2.6.99.2). Catalysed by pyridoxine 5-phosphate synthase: J415_09930.
7. Pyridoxine phosphate => Pyridoxal phosphate. Reaction R00278. No gene is listed for this step.

Further reactions
* O-Phospho-4-hydroxy-L-threonine => 4-Hydroxy-L-threonine. O-Phospho-4-hydroxy-L-threonine + H2O <=> 4-Hydroxy-L-threonine + Orthophosphate (R05086, EC 4.2.3.1). Catalysed by threonine synthase: J415_27310.
* Pyridoxine <=> Pyridoxal. Pyridoxine + NADP+ <=> Pyridoxal + NADPH + H+ (R01708, EC 1.1.1.65). Catalysed by pyridoxine 4-dehydrogenase: J415_07880.
* Pyridoxal => Pyridoxal phosphate. ATP + Pyridoxal <=> ADP + Pyridoxal phosphate (R00174, EC 2.7.1.35). Catalysed by pyridoxine kinase: pdxK (J415_10760), J415_15565.
* Pyridoxal phosphate => Pyridoxal. Pyridoxal phosphate + H2O <=> Pyridoxal + Orthophosphate (R00173, EC 3.1.3.74). Catalysed by pyridoxal phosphatase: J415_22710; sugar-phosphatase / pyridoxal phosphatase: J415_02010.
* Pyridoxine => Pyridoxine phosphate. ATP + Pyridoxine <=> ADP + Pyridoxine phosphate (R01909, EC 2.7.1.35). Catalysed by pyridoxine kinase: pdxK, J415_15565.
* Pyridoxine phosphate => Pyridoxine. Pyridoxine + Orthophosphate <=> Pyridoxine phosphate + H2O (R01911, EC 3.1.3.74). Catalysed by sugar-phosphatase / pyridoxal phosphatase: J415_02010.
* Pyridoxamine => Pyridoxamine phosphate. ATP + Pyridoxamine <=> ADP + Pyridoxamine phosphate (R02493, EC 2.7.1.35). Catalysed by pyridoxine kinase: pdxK, J415_15565.
